Mitsuokella_SEED_model (itsamit/BovineGut): Geraniol degradation
Organism: an organism or community that the file does not name
3 reactions and 1 gene.
The model file names no subsystems; reactions are grouped by the subsystem or pathway that their identifiers have in BiGG, VMH, KEGG or MetaCyc, so a group may be only a fragment of its pathway.

1. rxn07875 (rxn07875_c0), EC 1.2.1.-, 1.2.1.86
   H2O + NAD + Geranial <=> NADH + 2 H+ + Geranic acid  (cytosol_0)
   Genes: fig|6666666.1104745.peg.569

2. rxn07876 (rxn07876_c0), EC 1.2.1.-
   H2O + NAD + (R)-(+)-Citronellal <=> NADH + 2 H+ + Citronellate  (cytosol_0)
   Genes: fig|6666666.1104745.peg.569

3. rxn07885 (rxn07885_c0), EC 1.2.1.-
   H2O + NAD + (S)-(-)-Citronellal <=> NADH + 2 H+ + Citronellate  (cytosol_0)
   Genes: fig|6666666.1104745.peg.569